Anaerotruncus_sp__G3(2012)_SEED_model (LuisSoares/MMinte): Glycerolipid metabolism
Organism: Anaerotruncus sp. G3(2012)
3 reactions and 5 genes.
The model file names no subsystems; reactions are grouped by the subsystem or pathway that their identifiers have in BiGG, VMH, KEGG or MetaCyc, so a group may be only a fragment of its pathway.

reaction | equation | compartment | EC | gene rule | PMID
glycerol NAD 2 oxidoreductase | NAD + Glycerol ⇌ NADH + H+ + Glycerone | cytosol_0 | 1.1.1.6 | fig|1235835.3.peg.2422 or fig|1235835.3.peg.2422 | -
ATP:glycerol 3-phosphotransferase | ATP + Glycerol ⇌ ADP + H+ + Glycerol-3-phosphate | cytosol_0 | 2.7.1.30 | fig|1235835.3.peg.2167 or RefSeq.1235835.3.ASTA01000051.CDS.24046.25533.rev | -
Glycerol:NAD+ oxidoreductase | NAD + Glycerol ⇌ NADH + H+ + D-Glyceraldehyde | cytosol_0 | 1.1.1.-, 1.1.1.1, 1.1.1.21 | fig|1235835.3.peg.2758 or fig|1235835.3.peg.213 | -